AGORA2 Enterococcus faecium A17 Sv1: NAD metabolism
Organism: Enterococcus faecium A17 Sv1
10 reactions and 8 genes.

- ATP + NAD+ => ADP + H+ + NADP+ in the cytosol. NAD Kinase (EC 2.7.1.23), encoded by SI3_RS07995.
- dTTP + NAD+ => dTDP + H+ + NADP+ in the cytosol. NAD kinase (dTTP) (EC 2.7.1.23), encoded by SI3_RS07995.
- Hydrogen peroxide + H+ + NADH => 2 H2O + NAD+ in the cytosol. NADH peroxidase, encoded by SI3_RS04865.
- phosphate + N-Ribosylnicotinamide <=> H+ + Nicotinamide + alpha-D-Ribose 1-phosphate in the cytosol. Purine-Nucleoside Phosphorylase (EC 2.4.2.-, 2.4.2.1), encoded by SI3_RS03485 or SI3_RS03480.
- H2O + Nicotinamide => Nicotinate + Ammonium in the cytosol. nicotinamidase (EC 3.5.1.19), encoded by SI3_RS14355.
- H+ + Nicotinate + 5-Phospho-alpha-D-ribose 1-diphosphate => Nicotinate D-ribonucleotide + Diphosphate in the cytosol. NAPRTase (EC 2.4.2.11), encoded by SI3_RS08380.
- ATP + H+ + Nicotinate D-ribonucleotide => Deamino-NAD+ + Diphosphate in the cytosol. Nicotinate-Nucleotide Adenylyltransferase (EC 2.7.7.1, 2.7.7.18), encoded by 1157442.3.874_4.peg.
- ATP + Deamino-NAD+ + Ammonium => AMP + H+ + NAD+ + Diphosphate in the cytosol. NAD synthase (nh3) (EC 6.3.1.5, 6.3.5.1), encoded by 1157442.3.1050.peg.
- 5,6-Dimethylbenzimidazole + Nicotinate D-ribonucleotide => N1-(5-Phospho-alpha-D-ribosyl)-5,6-dimethylbenzimidazole + H+ + Nicotinate in the cytosol. Nicotinate-nucleotide dimethylbenzimidazole phosphoribosyltransferase (EC 2.4.2.21), no gene assigned.
- H+ + Nicotinate + alpha-D-Ribose 1-phosphate <=> Nicotinate D-ribonucleoside + phosphate in the cytosol. nucleotide phosphatase (EC 2.4.2.1), encoded by SI3_RS03485 or SI3_RS03480.